Benzoate degradation in Acinetobacter baumannii MSP4 16
Subsystem of AGORA2 Acinetobacter baumannii MSP4 16, a genome-scale metabolic model of Acinetobacter baumannii MSP4 16, version 2.01. It holds 11 reactions and 17 genes.

- Muconolactone <=> 5-Oxo-4,5-dihydrofuran-2-acetate in the cytosol. 2-Oxo-2,5-dihydrofuran-5-acetate delta3-delat2-isomerase (EC 5.3.3.4), encoded by G347_RS23635.
- 5-Oxo-4,5-dihydrofuran-2-acetate + Water => 3-Oxoadipate + proton in the cytosol. 3-oxoadipate enol-lactone hydrolase (EC 3.1.1.24), encoded by G347_RS36415 or G347_RS36240.
- Protocatechuate + O2 => 3-Carboxy-cis,cis-muconate + 2 proton in the cytosol. protocatechuate 3,4-dioxygenase (EC 1.13.11.3), encoded by G347_RS36395 or G347_RS36400.
- 2-Carboxy-2,5-dihydro-5-oxofuran-2-acetate <=> 3-Carboxy-cis,cis-muconate + proton in the cytosol. 2-Carboxy-2,5-dihydro-5-oxofuran-2-acetate lyase (decyclizing) (EC 5.5.1.2), encoded by G347_RS36420.
- Coenzyme A + 3-Oxoadipyl-CoA => Acetyl-CoA + Succinyl-CoA in the cytosol. 3-oxoadipyl-CoA thiolase (EC 2.3.1.174), no gene assigned.
- benzoate + proton + Nicotinamide adenine dinucleotide - reduced + O2 => cis-1,2-dihydroxycyclohexa-3,5-diene-1-carboxylate + Nicotinamide adenine dinucleotide in the cytosol. benzoate 1,2-dioxygenase (EC 1.14.12.10), encoded by (G347_RS31755 or G347_RS29425) or (G347_RS29430 or G347_RS36285 or G347_RS31760).
- cis-1,2-dihydroxycyclohexa-3,5-diene-1-carboxylate + Nicotinamide adenine dinucleotide => Catechol + Carbon dioxide + proton + Nicotinamide adenine dinucleotide - reduced in the cytosol. 1,2-dihydrodihydroxybenzoate dehydrogenase (EC 1.3.1.25), encoded by G347_RS31745.
- Catechol + O2 => cis,cis-Muconate + proton in the cytosol. catechol 1,2-dioxygenase (EC 1.13.11.1), encoded by G347_RS23640.
- cis,cis-Muconate + proton <=> mucolactone in the cytosol. muconate cycloisomerase (EC 5.5.1.1), encoded by G347_RS23630.
- benzoate + proton + Nicotinamide adenine dinucleotide phosphate - reduced + O2 => cis-1,2-dihydroxycyclohexa-3,5-diene-1-carboxylate + Nicotinamide adenine dinucleotide phosphate in the cytosol. Benzoate 1,2-dioxygenase, NADP (EC 1.14.12.10), encoded by (G347_RS31755 or G347_RS29425) or (G347_RS29430 or G347_RS31760 or G347_RS36285).
- 2-Carboxy-2,5-dihydro-5-oxofuran-2-acetate + proton => 5-Oxo-4,5-dihydrofuran-2-acetate + Carbon dioxide in the cytosol. 4-carboxymuconolactone decarboxylase (EC 4.1.1.44), encoded by G347_RS35865 or G347_RS36405 or G347_RS24800.